L-isoleucine biosynthesis II in Limosilactobacillus reuteri
Subsystem of I49 (AGStecher/OMM12-Resource), a genome-scale metabolic model of Limosilactobacillus reuteri. It holds 7 reactions and 3 genes.

1. pyruvate:pyruvate acetaldehydetransferase (decarboxylating), EC 2.2.1.6, 4.1.3.18
   H+ + 2 Pyruvate → CO2 + ALCTT  (cytosol)
   Genes: QQR15458_1

2. 2-Acetolactate pyruvate-lyase (carboxylating), EC 2.2.1.6, 4.1.3.18
   ALCTT + TPP ⇌ Pyruvate + 2-Hydroxyethyl-ThPP  (cytosol)
   Genes: QQR15458_1

3. pyruvate:thiamin diphosphate acetaldehydetransferase (decarboxylating), EC 2.2.1.6, 4.1.3.18
   H+ + Pyruvate + TPP → CO2 + 2-Hydroxyethyl-ThPP  (cytosol)
   Genes: QQR14966_1 and QQR14967_1 and QQR15458_1

4. (S)-2-Aceto-2-hydroxybutanoate pyruvate-lyase (carboxylating), EC 2.2.1.6, 4.1.3.18
   2-Hydroxyethyl-ThPP + 2-Oxobutyrate ⇌ TPP + 2-Aceto-2-hydroxybutanoate  (cytosol)
   Genes: QQR15458_1

5. (S)-2-Acetolactate pyruvate-lyase (carboxylating), EC 2.2.1.6, 4.1.3.18
   TPP + (2S)-2-hydroxy-2-methyl-3-oxobutanoate ⇌ Pyruvate + 2-Hydroxyethyl-ThPP  (cytosol)
   Genes: QQR15458_1

6. pyruvate:2-oxobutanoate acetaldehydetransferase (decarboxylating), EC 2.2.1.6, 4.1.3.18
   H+ + Pyruvate + 2-Oxobutyrate → CO2 + 2-Aceto-2-hydroxybutanoate  (cytosol)
   Genes: QQR15458_1

7. pyruvate:pyruvate acetaldehydetransferase (decarboxylating), EC 2.2.1.6, 4.1.3.18
   H+ + 2 Pyruvate → CO2 + (2S)-2-hydroxy-2-methyl-3-oxobutanoate  (cytosol)
   Genes: QQR15458_1

Genes: QQR15458_1, QQR14966_1, QQR14967_1